Andres (Talon-Jost/SynCom): NAD de novo biosynthesis IV (anaerobic)
Organism: an organism or community that the file does not name
5 reactions and 5 genes.

1. ATP:nicotinamide-nucleotide adenylyltransferase (rxn00105_c0), EC 2.7.7.18
   ATP + Nicotinamide ribonucleotide <=> PPi + NAD  (cytosol)
   Genes: gnl_DSMZ_unitig_0_quiver_consensus_6218911_6218276

2. glycerone phosphate:iminosuccinate alkyltransferase (cyclizing) (rxn02988_c0), EC 2.5.1.72
   Iminoaspartate + Glycerone-phosphate => 2 H2O + Phosphate + Quinolinate  (cytosol)
   Genes: gnl_DSMZ_unitig_0_quiver_consensus_5314300_5313245

3. Nicotinate-nucleotide:pyrophosphate phosphoribosyltransferase (carboxylating) (rxn02402_c0), EC 2.4.2.19
   H+ + PRPP + Quinolinate => PPi + CO2 + Nicotinate ribonucleotide  (cytosol)
   Genes: gnl_DSMZ_unitig_0_quiver_consensus_967155_966331

4. ATP:nicotinamide-nucleotide adenylyltransferase (rxn02155_c0), EC 2.7.7.18
   ATP + Nicotinate ribonucleotide <=> PPi + Deamido-NAD  (cytosol)
   Genes: gnl_DSMZ_unitig_0_quiver_consensus_6218911_6218276

5. deamido-NAD+:ammonia ligase (AMP-forming) (rxn00138_c0), EC 6.3.1.5
   NH3 + ATP + Deamido-NAD => PPi + 2 H+ + NAD + AMP  (cytosol)
   Genes: gnl_DSMZ_unitig_0_quiver_consensus_2491153_2491899 or gnl_DSMZ_unitig_0_quiver_consensus_686701_685877